Exchange/demand reaction in an organism or community that the file does not name
Subsystem of Aliivibrio_sp_A31_bc75_testmultiplegenomes (TheMEMOLab/SalmonMicrobialGenomeAtlas_SMGA), a genome-scale metabolic model of an organism or community that the file does not name. It holds 117 reactions.
The model file names no subsystems; reactions are grouped by the subsystem or pathway that their identifiers have in BiGG, VMH, KEGG or MetaCyc, so a group may be only a fragment of its pathway.

1. DM_atp_c_
   ATP + H2O => H+ + ADP + Phosphate  (cytosol)

Boundary reactions, cytosol, both ways: 4,5-dihydroxy-2,3-pentanedione; Biomass: total.

Boundary reactions, extracellular space, both ways: 1,5-Diaminopentane; 2-Demethylmenaquinone 8; Acetate; N-Acetyl-D-glucosamine; Adenosylcobalamin; D-Alanine; L-Alanine; D-Alanyl-D-alanine; S-Adenosyl-L-methionine; Arbutin; L-Arginine; L-Asparagine; L-Aspartate; Biotin; Calcium; Cob(I)alamin; Cadmium; Cellobiose; Cys Gly; Choline; N,N'-diacetylchitobiose; Chloride; CO2; Co2+; L-Carnitine; Cytosine; Copper; L-Cysteine; Deoxycytidine; Ethanol; Fe2+; Iron (Fe3+); Folate; Formate; D-Fructose; L-Fucose 1-phosphate; Fumarate; D-Glucose 6-phosphate; D-Galactose; Galactitol; D-Glucosamine; D-Glucose; L-Glutamine; L-Glutamate; Glycine; Glycine betaine; Glycerol; Glycerol 3-phosphate; glycys; H+; Hydrogen; H2O; Hexadecanoate (n-C16:0); Mercury charged 2; L-Histidine; Hypoxanthine; L-Isoleucine; Potassium; L-Leucine; L-Lysine; L-Malate; Maltose; Maltohexaose; Maltotriose; D-Mannose; D-Mannose 6-phosphate; Melibiose; Methanol; D-Methionine; L-Methionine; L-methionine-R-sulfoxide; L-Methionine Sulfoxide; Magnesium; Manganese; D-Mannitol; Menaquinone 8; Sodium; Nicotinate; Ammonium; Nickel; NMN; O2; Octadecanoate (n-C18:0); Ornithine; Oxalate; Pb; L-Phenylalanine; Protoheme; Phosphate; pnto_R; Diphosphate; Phenylpropanoate; L-Proline; Putrescine; Pyridoxal; D-Ribose; Riboflavin; Salicin; D-Sorbitol; L-Serine; Sulfate; Spermidine; Succinate; Sucrose; Thiamin; L-Threonine; Trehalose; L-Tryptophan; Tetradecanoate (n-C14:0); L-Tyrosine; Uracil; L-Valine; Xanthine; Zinc.